# Cardiolipin Biosynthesis CL(13:0/21:0/24:0/i-24:0) (PW197615)

Organism: Homo sapiens
Category: Metabolic

## Summary
Cardiolipin (CL) is an important component of the inner mitochondrial membrane where it constitutes about 20% of the total lipid composition. It is essential for the optimal function of numerous enzymes that are involved in mitochondrial energy metabolism (Wikipedia). Cardiolipin biosynthesis occurs mainly in the mitochondria, but there also exists an alternative synthesis route for CDP-diacylglycerol that takes place in the endoplasmic reticulum. This second route may supplement this pathway. All membrane-localized enzymes are coloured dark green in the image. First, dihydroxyacetone phosphate (or glycerone phosphate) from glycolysis is used by the cytosolic enzyme glycerol-3-phosphate dehydrogenase [NAD(+)] to synthesize sn-glycerol 3-phosphate. Second, the mitochondrial outer membrane enzyme glycerol-3-phosphate acyltransferase esterifies an acyl-group to the sn-1 position of sn-glycerol 3-phosphate to form 1-acyl-sn-glycerol 3-phosphate (lysophosphatidic acid or LPA). Third, the enzyme 1-acyl-sn-glycerol-3-phosphate acyltransferase converts LPA into phosphatidic acid (PA or 1,2-diacyl-sn-glycerol 3-phosphate) by esterifying an acyl-group to the sn-2 position of the glycerol backbone. PA is then transferred to the inner mitochondrial membrane to continue cardiolipin synthesis. Fourth, magnesium-dependent phosphatidate cytidylyltransferase catalyzes the conversion of PA into CDP-diacylglycerol. Fifth, CDP-diacylglycerol--glycerol-3-phosphate 3-phosphatidyltransferase synthesizes phosphatidylglycerophosphate (PGP). Sixth, phosphatidylglycerophosphatase and protein-tyrosine phosphatase dephosphorylates PGP to form phosphatidylglycerol (PG). Last, cardiolipin synthase catalyzes the synthesis of cardiolipin by transferring a phosphatidyl group from a second CDP-diacylglycerol to PG. It requires a divalent metal cation cofactor.

## References
PMID 16678169, PMID 21173190, PMID 22409430, PMID 16460752